SRR9220579.asm1 (Gibbons-Lab/2021_microbiome_course_data): Inositol phosphate metabolism
Organism: an organism or community that the file does not name
3 reactions and 4 genes.
The model file names no subsystems; reactions are grouped by the subsystem or pathway that their identifiers have in BiGG, VMH, KEGG or MetaCyc, so a group may be only a fragment of its pathway.

- D-Glucose 6-phosphate -> 1D-myo-Inositol 1-phosphate in the cytosol. Myo Inositol 1 phosphate synthase (EC 5.5.1.4), encoded by k141_1061_1 or k141_1614_2.
- D-Glucose 6-phosphate <-> 1D-myo-Inositol 3-phosphate in the cytosol. 1D-myo-inositol-3-phosphate lyase (isomerizing) (EC 5.5.1.4), encoded by k141_1614_2.
- H2O + 1D-myo-Inositol 3-phosphate -> Myo-Inositol + Phosphate in the cytosol. 1D-myo-Inositol 3-phosphate phosphohydrolase (EC 3.1.3.25), encoded by k141_154_18 or k141_1777_12.